AGORA2 Escherichia coli ONT H33 str C48 93: Unassigned
Organism: Escherichia coli ONT H33 str C48 93
5 reactions and 3 genes.

- ATP + H+ + Propionate -> Propinol adenylate + Diphosphate in the cytosol. Propanoate:CoA ligase (AMP-forming) irreversible, encoded by C4893_RS03135.
- Propinol adenylate + CoA <-> AMP + H+ + Propanoyl-CoA in the cytosol. Propinol Adenylate:Coa Ligase (AMP-Forming) Ec:6.2.1.17 Ec:6.2.1.1, encoded by C4893_RS03135. MetaNetX MNXR5630.
- ATP + D-glycerate -> 3-Phospho-D-glycerate + ADP + H+ in the cytosol. ATP:(R)-Glycerate 3-Phosphotransferase Ec:2.7.1.31, encoded by C4893_RS16320. MetaNetX MNXR2756.
- Isocitrate + NADP+ <-> oxalatosuccinate(3-) + H+ + NADPH in the cytosol. Isocitrate:NADP+ Oxidoreductase (Decarboxylating) Ec:1.1.1.42, encoded by C4893_RS17930. KEGG R01899; MetaNetX MNXR105340.
- oxalatosuccinate(3-) + H+ -> 2-Oxoglutarate + CO2 in the cytosol. Oxalosuccinate:NADP+ Oxidoreductase (Decarboxylating) Ec:1.1.1.42, encoded by C4893_RS17930. KEGG R00268; MetaNetX MNXR105305.

Genes: C4893_RS17930, C4893_RS03135, C4893_RS16320